Lactobacillus salivarius strain KLA005 (Tjmoutinho/Lactobacillus): Fatty Acid Degradation
Organism: Ligilactobacillus salivarius
3 reactions and 4 genes.
The model file names no subsystems; reactions are grouped by the subsystem or pathway that their identifiers have in BiGG, VMH, KEGG or MetaCyc, so a group may be only a fragment of its pathway.

1. (S)-3-Hydroxybutanoyl-CoA:NAD+ oxidoreductase (rxn01451_c), EC 1.1.1.211, 1.1.1.35
   NAD + (S)-3-Hydroxybutyryl-CoA <=> NADH + H+ + Acetoacetyl-CoA  (cytosol)
   Genes: 1624__SBML_DOTeSBML_DOT__peg_._949 or 1624__SBML_DOTeSBML_DOT__peg_._949

2. primary_alcohol:NAD+ oxidoreductase (rxn05871_c), EC 1.1.1.1, 1.1.1.71
   NAD + 1-Alcohol <=> NADH + H+ + RCHO  (cytosol)
   Genes: 1624__SBML_DOTeSBML_DOT__peg_._1474 or 1624__SBML_DOTeSBML_DOT__peg_._2216 or 1624__SBML_DOTeSBML_DOT__peg_._504

3. Acetyl-CoA:acetyl-CoA C-acetyltransferase (rxn00178_c), EC 2.3.1.9
   2 Acetyl-CoA => CoA + Acetoacetyl-CoA  (cytosol)